Path2Models BMID000000140313: Nitrotoluene degradation
Organism: Streptomyces bingchenggensis (strain BCW-1)
4 reactions and 8 genes.
The model assigns no subsystems; reactions are grouped by the KEGG pathway of their KEGG reaction, so a group may be only a fragment of its pathway. Arrows are two-way because the pipeline did not curate directions.

reaction | equation | compartment | EC | gene rule | PMID
R08034 | 2,4-Diamino-6-nitrotoluene <-> 2,4-Diamino-6-hydroxylaminotoluene | intracellular | 1.12.7.2, 1.12.99.6, 1.2.7.1, 1.2.7.4, 1.2.99.2, 2.1.1.245 | SBI_01572 or SBI_01573 or SBI_02975 | -
R08042 | H2O + 2-hydroxylamino-4,6-dinitrotoluene + 2 NAD(+) <-> 2 H(+) + 2 NADH(2-) + 2,4,6-trinitrotoluene | intracellular | 1.-.-.- | SBI_04250 or SBI_06591 or SBI_06979 or SBI_06982 or SBI_09315 | -
R08017 | 2 H(+) + 2 NADH(2-) + 2,4,6-trinitrotoluene <-> 4-hydroxylamino-2,6-dinitrotoluene + H2O + 2 NAD(+) | intracellular | 1.-.-.- | SBI_04250 or SBI_06591 or SBI_06979 or SBI_06982 or SBI_09315 | -
R08014 | 2 H(+) + 2,4,6-trinitrotoluene + 2 NADPH <-> 4-hydroxylamino-2,6-dinitrotoluene + H2O + 2 NADP(+) | intracellular | 1.-.-.-, 1.7.1.- | SBI_04250 or SBI_06591 or SBI_06979 or SBI_06982 or SBI_09315 | -

Genes: SBI_01572, SBI_01573, SBI_02975, SBI_04250, SBI_06591, SBI_06979, SBI_06982, SBI_09315